One subsystem of model (segrelab/GEM-mit1002), a genome-scale metabolic model of an organism or community that the file does not name: 8 reactions and 8 genes.
The model file names no subsystems; reactions are grouped by the subsystem or pathway that their identifiers have in BiGG, VMH, KEGG or MetaCyc, so a group may be only a fragment of its pathway.

1. pyridoxine 5'-phosphate synthase, EC 2.6.99.2
   1-deoxy-D-xylulose5-phosphate + 3-Amino-2-oxopropyl phosphate → 2 H2O + Phosphate + H+ + Pyridoxine phosphate  (cytosol)
   Genes: pdxJ

2. Pyridoxine 5-phosphate:oxygen oxidoreductase (deaminating), EC 1.4.3.5
   O2 + Pyridoxine phosphate → Pyridoxal phosphate + H2O2  (cytosol)
   Genes: pdxH and G_WP_039229648.1

3. D-erythrose 4-phosphate:NAD+ oxidoreductase, EC 1.2.1.72
   H2O + NAD + D-Erythrose4-phosphate → NADH + 2 H+ + 4-Phosphoerythronate  (cytosol)
   Genes: G_WP_049586190.1

4. 4-phospho-D-erythronate:NAD+ 2-oxidoreductase, EC 1.1.1.290
   NAD + 4-Phosphoerythronate ⇌ NADH + H+ + 2-Oxo-3-hydroxy-4-phosphobutanoate  (cytosol)
   Genes: G_WP_049589151.1 or G_WP_049589151.1

5. O-Phospho-4-hydroxy-L-threonine:2-oxoglutarate aminotransferase, EC 2.6.1.52
   2-Oxoglutarate + 4-(Phosphonooxy)-threonine ⇌ L-Glutamate + 2-Oxo-3-hydroxy-4-phosphobutanoate  (cytosol)
   Genes: serC

6. Pyridoxamine-5'-phosphate:oxygen oxidoreductase (deaminating), EC 1.4.3.5
   H2O + O2 + Pyridoxamine phosphate → NH3 + Pyridoxal phosphate + H2O2  (cytosol)
   Genes: pdxH and G_WP_039229648.1

7. NAD-dependent threonine 4-phosphate dehydrogenase, EC 1.1.1.262
   NAD + 4-(Phosphonooxy)-threonine ⇌ NADH + H+ + 2-Amino-3-oxo-4-phosphonooxybutyrate  (cytosol)
   Genes: pdxA

8. O-Phospho-4-hydroxy-L-threonine phospho-lyase (adding water), EC 4.2.3.1
   H2O + 4-(Phosphonooxy)-threonine → Phosphate + 4-Hydroxy-L-threonine  (cytosol)
   Genes: thrC

Genes: pdxJ, G_WP_049586190.1, pdxH, G_WP_039229648.1, pdxA, G_WP_049589151.1, thrC, serC

Subsystem: Vitamin B6 metabolism